One subsystem of Pseudomonas putida KT2440 (brsynth/rptools), a genome-scale metabolic model of Pseudomonas putida KT2440: 14 reactions and 12 genes.

- 4 H(+) + uroporphyrinogen I -> 4 CO2 + coproporphyrinogen I in the cytoplasm. RA7908584 (EC 4.1.1.37), encoded by DCUP_PSEPK.
- H(+) + NADPH + Glu-tRNA(Glu) -> (S)-4-amino-5-oxopentanoate + NADP(+) + tRNA(Glu) in the cytoplasm. R1D4F4F2 (EC 1.2.1.70), encoded by HEM1_PSEPK.
- (S)-4-amino-5-oxopentanoate -> 5-aminolevulinate in the cytoplasm. R8B9B0F03 (EC 5.4.3.8), encoded by GSA_PSEPK.
- 2 5-aminolevulinate -> H(+) + 2 H2O + porphobilinogen in the cytoplasm. RBC32739D (EC 4.2.1.24), encoded by Q88HN1_PSEPK or Q88IT6_PSEPK.
- H2O + 4 porphobilinogen -> 4 NH4(+) + preuroporphyrinogen(8-) in the cytoplasm. R1F7067FD (EC 2.5.1.61, 4.3.1.8), encoded by HEM3_PSEPK.
- preuroporphyrinogen(8-) -> H2O + uroporphyrinogen III in the cytoplasm. R40D1D1F (EC 4.2.1.75), encoded by Q88RE4_PSEPK.
- 4 H(+) + uroporphyrinogen III -> 4 CO2 + coproporphyrinogen III in the cytoplasm. R4799A1CC (EC 4.1.1.37), encoded by DCUP_PSEPK.
- 2 S-adenosyl-L-methionine + coproporphyrinogen III -> 2 CO2 + 2 5'-deoxyadenosine + protoporphyrinogen IX + 2 L-methionine in the cytoplasm. R8C29940F (EC 1.3.98.3, 1.3.99.22), encoded by Q88F35_PSEPK.
- 2 protoporphyrinogen IX + 3 O2 -> 6 H2O + 2 protoporphyrin IX in the cytoplasm. R585D4905 (EC 1.3.3.4), no gene assigned.
- 2 H(+) + O2 + coproporphyrinogen III -> 2 CO2 + 2 H2O + protoporphyrinogen IX in the cytoplasm. RE7CA1416 (EC 1.3.3.3), encoded by HEM6_PSEPK.
- 2 S-adenosyl-L-methionine + uroporphyrinogen III -> H(+) + 2 S-adenosyl-L-homocysteine + precorrin-2 in the cytoplasm. RC2158FA0 (EC 2.1.1.107), encoded by CYSG_PSEPK or Q88L45_PSEPK.
- precorrin-2 + NAD(+) -> 2 H(+) + NADH + sirohydrochlorin in the cytoplasm. RC5502FE5 (EC 1.3.1.76), encoded by CYSG_PSEPK.
- Fe(2+) + sirohydrochlorin -> 2 H(+) + siroheme in the cytoplasm. RA52020E4 (EC 4.99.1.4), encoded by CYSG_PSEPK.
- ATP + L-glutamate + tRNA(Glu) -> diphosphate + AMP + Glu-tRNA(Glu) in the cytoplasm. RB9D38C7E (EC 6.1.1.17, 6.1.1.24), encoded by SYE_PSEPK.

Subsystem: seed:Heme and Siroheme Biosynthesis